One subsystem of SRR9221928.asm1 (Gibbons-Lab/2021_microbiome_course_data), a genome-scale metabolic model of an organism or community that the file does not name: 3 reactions and 5 genes.
The model file names no subsystems; reactions are grouped by the subsystem or pathway that their identifiers have in BiGG, VMH, KEGG or MetaCyc, so a group may be only a fragment of its pathway.

reaction | equation | compartment | EC | gene rule | PMID
Acid phosphatase (FMN) | FMN C17H19N4O9P + H2O -> Phosphate + Riboflavin C17H20N4O6 | cytosol | 3.1.3.102, 3.1.3.2 | k141_118_62 or k141_293_155 or k141_393_139 | -
GTP cyclohydrolase II | GTP + 3 H2O -> 2 5 Diamino 6 hydroxy 4 5 phosphoribosylamino pyrimidine + Formate + 2 H+ + Diphosphate | cytosol | - | k141_257_46 | -
Diaminohydroxyphosphoribosylaminopyrimidine deaminase | 2 5 Diamino 6 hydroxy 4 5 phosphoribosylamino pyrimidine + H2O + H+ -> 5-Amino-6-(5'-phosphoribosylamino)uracil + Ammonium | cytosol | - | k141_368_225 | -

Subsystem: Riboflavin metabolism